One subsystem of 2702.169 (emmamglass/bacterialvaginosis_interactions), a genome-scale metabolic model of Gardnerella vaginalis: 4 reactions and 2 genes.
The model file names no subsystems; reactions are grouped by the subsystem or pathway that their identifiers have in BiGG, VMH, KEGG or MetaCyc, so a group may be only a fragment of its pathway.
Gene identifiers with a prefix, such as abs:AZOBR_p1130155, appear to be sequence matches in KEGG and can belong to other species.

- Aldophosphamide + GSH <-> 4-Glutathionyl cyclophosphamide + H2O in the cytosol. 4-Glutathionyl Cyclophosphamide Hydrolase (EC 2.5.1.18), encoded by abs:AZOBR_p1130155.
- 2-Phenyl-1,3-propanediol monocarbamate + NAD <-> 3-Carbamoyl-2-phenylpropionaldehyde + NADH + H+ in the cytosol. 2-phenyl-1,3-propanediol monocarbamate:NAD+ oxidoreductase (EC 1.1.1.1), encoded by gvg:HMPREF0421_20841.
- 4-Hydroxy-5-phenyltetrahydro-1,3-oxazin-2-one + NAD -> 5-Phenyl-1,3-oxazinane-2,4-dione + NADH + H+ in the cytosol. 4-hydroxy-5-phenyltetrahydro-1,3-oxazin-2-one:NAD+ oxidoreductase (EC 1.1.1.1), encoded by gvg:HMPREF0421_20841.
- NADH + H+ + Aldophosphamide <-> Alcophosphamide + NAD in the cytosol. alcophosphamide:NAD+ oxidoreductase (EC 1.1.1.1), encoded by gvg:HMPREF0421_20841.

Subsystem: Drug metabolism - cytochrome P450